Naphthalene degradation - Vibrio cholerae O1 M66-2
KEGG pathway vcm00626
Organism: Vibrio cholerae O1 M66-2 (Prokaryotes > Bacteria > other Gammaproteobacteria > Vibrio)
Projected from a reference pathway through KEGG orthologs, so not all of it need apply to this organism.
Class: Metabolism > Xenobiotics biodegradation and metabolism

Reactions:
  1-Hydroxymethylnaphthalene => 1-Naphthaldehyde. 1-Hydroxymethylnaphthalene + NAD+ <=> 1-Naphthaldehyde + NADH + H+ (R06917, EC 1.1.1.1). Catalysed by acetaldehyde dehydrogenase / alcohol dehydrogenase: adhE (VCM66_1957).
  (2-Naphthyl)methanol => 2-Naphthaldehyde. (2-Naphthyl)methanol + NAD+ <=> 2-Naphthaldehyde + NADH + H+ (R06927, EC 1.1.1.1). Catalysed by acetaldehyde dehydrogenase / alcohol dehydrogenase: adhE.
